Glutamate metabolism in Acinetobacter baumannii Naval 72
Subsystem of AGORA2 Acinetobacter baumannii Naval 72, a genome-scale metabolic model of Acinetobacter baumannii Naval 72, version 2.01. It holds 10 reactions and 13 genes.

1. glutamate racemase (GLUR), EC 5.1.1.3
   D-Glutamate <=> L-glutamate  (cytosol)
   Genes: 903908.3.1142.peg or 903908.3.1782.peg
   MetaNetX MNXR31606

2. L-Alanine Transaminase (ALATA_L), EC 2.6.1.2
   2-Oxoglutarate + L-alanine <=> L-glutamate + Pyruvate  (cytosol)
   Genes: 903908.3.9.peg or 903908.3.2100.peg
   Rhea 19456; KEGG R00258; MetaNetX MNXR95698

3. Glutamine Synthetase (GLNS), EC 6.3.1.2
   ATP + L-glutamate + Ammonium => ADP + L-glutamine + proton + hydrogenphosphate  (cytosol)
   Genes: 903908.3.909_18.peg
   Rhea 16172; KEGG R00253; MetaNetX MNXR100024

4. glutaminase (GLUN), EC 1.4.1.13, 1.4.7.1, 3.5.1.2, 3.5.1.38, 4.3.3.6, 6.3.4.2, 6.3.5.2, 6.3.5.4, 6.3.5.5
   L-glutamine + Water => L-glutamate + Ammonium  (cytosol)
   Genes: 903908.3.3204.peg
   Rhea 15892; KEGG R00256; MetaNetX MNXR100030

5. glutamate dehydrogenase (NADP) (GLUDy), EC 1.4.1.4
   L-glutamate + Water + Nicotinamide adenine dinucleotide phosphate <=> 2-Oxoglutarate + proton + Nicotinamide adenine dinucleotide phosphate - reduced + Ammonium  (cytosol)
   Genes: 903908.3.3135_8.peg
   MetaNetX MNXR82980

6. 4-aminobutyrate transaminase (ABTA), EC 2.6.1.19
   4-Aminobutanoate + 2-Oxoglutarate => L-glutamate + Succinic semialdehyde  (cytosol)
   Genes: ACINNAV72_RS10740

7. L-Glutamate:NADP+ oxidoreductase (transaminating) (GLUOX), EC 1.4.1.13
   2 L-glutamate + Nicotinamide adenine dinucleotide phosphate <=> 2-Oxoglutarate + L-glutamine + proton + Nicotinamide adenine dinucleotide phosphate - reduced  (cytosol)
   Genes: ACINNAV72_RS11290 and ACINNAV72_RS11285
   MetaNetX MNXR31609

8. glutamate synthase (NADH2) (GLUSx), EC 1.4.1.13
   2-Oxoglutarate + L-glutamine + proton + Nicotinamide adenine dinucleotide - reduced => 2 L-glutamate + Nicotinamide adenine dinucleotide  (cytosol)
   Genes: 903908.3.1382_1.peg or 903908.3.1383_2.peg
   MetaNetX MNXR31608

9. 1-pyrroline-5-carboxylate dehydrogenase (P5CD), EC 1.5.1.12
   1-Pyrroline-5-carboxylate + 2 Water + Nicotinamide adenine dinucleotide => L-glutamate + proton + Nicotinamide adenine dinucleotide - reduced  (cytosol)
   Genes: ACINNAV72_RS04920
   MetaNetX MNXR69619

10. 1-pyrroline-5-carboxylate dehydrogenase (PUTA3), EC 1.5.1.12
   L-Glutamate 5-semialdehyde + Water + Nicotinamide adenine dinucleotide => L-glutamate + 2 proton + Nicotinamide adenine dinucleotide - reduced  (cytosol)
   Genes: ACINNAV72_RS04920
   MetaNetX MNXR32297

Genes: ACINNAV72_RS10740, 903908.3.9.peg, 903908.3.2100.peg, 903908.3.909_18.peg, 903908.3.3135_8.peg, 903908.3.3204.peg, ACINNAV72_RS11290, ACINNAV72_RS11285, 903908.3.1142.peg, 903908.3.1782.peg, 903908.3.1382_1.peg, 903908.3.1383_2.peg, ACINNAV72_RS04920